AGORA2 Escherichia coli KTE119: Geraniol degradation
Organism: Escherichia coli KTE119
4 reactions and 8 genes.

reaction | equation | compartment | EC | gene rule | PMID
GDPDPL: geranyl-diphosphate diphosphate-lyase [(3R)-linalool-forming] | Geranyl diphosphate + H2O <=> (3R)-Linalool + Diphosphate | cytosol | - | A1Y7_RS17060 or WP_000424181.1 | -
GRNLOR: geranial:NAD+ oxidoreductase | H2O + NAD+ + trans-Citral <=> Geranic acid + 2 H+ + NADH | cytosol | - | A1Y7_RS04340 or WP_000799956.1 | -
HMHOR: 3-hydroxy-5-methylhex-4-enoyl-CoA:NAD+ oxidoreductase | 3-Hydroxy-5-methylhex-4-enoyl-CoA + NAD+ <=> 5-Methyl-3-oxo-4-hexenoyl-CoA + H+ + NADH | cytosol | - | A1Y7_RS02335 or A1Y7_RS09820 | -
HMPGCOAAL: 3-hydroxy-3-(4-methylpent-3-en-1-yl)glutaryl-CoA acetate-lyase | 3-Hydroxy-3-(4-methylpent-3-en-1-yl)glutaryl-CoA <=> 7-Methyl-3-oxo-6-octenoyl-CoA + Acetate | cytosol | - | WP_000224714.1 or A1Y7_RS05345 | -